# Phospholipid Biosynthesis CL(14:0/16:0/14:0/16:0) (SMP0602934)

Organism: Escherichia coli E24377A
Category: Metabolite Pathway / Metabolic

## Description
Phospholipids are membrane components in E. coli. The major phospholipids of E. coli are phosphatidylethanolamine, phosphatidylglycerol, and cardiolipin. All phospholipids contain sn-glycerol-3-phosphate esterified with fatty acids at the sn-1 and sn-2 positions. The reaction starts from a glycerone phosphate (dihydroxyacetone phosphate) produced in glycolysis. The glycerone phosphate is transformed into an sn-glycerol 3-phosphate (glycerol 3 phosphate) by NADPH-driven glycerol-3-phosphate dehydrogenase. sn-Glycerol 3-phosphate is transformed to a 1-acyl-sn-glycerol 3-phosphate (lysophosphatidic acid). This can be achieved by an sn-glycerol-3-phosphate acyltransferase that interacts either with a long-chain acyl-CoA or with an acyl-[acp]. The 1-acyl-sn-glycerol 3-phosphate is transformed into a 1,2-diacyl-sn-glycerol 3-phosphate (phosphatidic acid) through a 1-acylglycerol-3-phosphate O-acyltransferase. This compound is then converted into a CPD-diacylglycerol through a CTP phosphatidate cytididyltransferase. CPD-diacylglycerol can be transformed either into an L-1-phosphatidylserine or an L-1-phosphatidylglycerol-phosphate through a phosphatidylserine synthase or a phosphatidylglycerophosphate synthase, respectively. The L-1-phosphatidylserine transforms into L-1-phosphatidylethanolamine through a phosphatidylserine decarboxylase. On the other hand, L-1-phosphatidylglycerol-phosphate gets transformed into an L-1-phosphatidyl-glycerol through a phosphatidylglycerophosphatase. These 2 products combine to produce a cardiolipin and an ethanolamine. The L-1 phosphatidyl-glycerol can also interact with cardiolipin synthase resulting in a glycerol and a cardiolipin.

## Proteins
Glycerol-3-phosphate dehydrogenase [NAD(P)+]; Glycerol-3-phosphate acyltransferase; 1-acyl-sn-glycerol-3-phosphate acyltransferase; Phosphatidate cytidylyltransferase; CDP-diacylglycerol--serine O-phosphatidyltransferase; Phosphatidylserine decarboxylase proenzyme; CDP-diacylglycerol--glycerol-3-phosphate 3-phosphatidyltransferase; Phosphatidylglycerophosphatase B; Phosphatidylglycerophosphatase A; Cardiolipin synthase C; Cardiolipin synthase; Pyruvate dehydrogenase

## Genes in the diagram
ybhO, plsB, plsC

## Metabolites
acyl-[acp] ; a holo-[acyl-carrier protein]; CDP-DG(14:0/16:0); CL(14:0/16:0/14:0/16:0); Cytidine monophosphate; Cytidine triphosphate; Dihydroxyacetone phosphate; Ethanolamine; Glycerol; Glycerol 3-phosphate; L-Serine; LysoPA(14:0/0:0); NADP; NADPH; PA(14:0/16:0); PE(14:0/16:0); PG(14:0/16:0); PGP(14:0/16:0); PS(14:0/16:0); Tetradecanoyl-CoA 

## Reactions among these elements
1. acyl-[acp]  + Glycerol 3-phosphate => a holo-[acyl-carrier protein] + LysoPA(14:0/0:0); enzyme: glycerol-3-phosphate acyltransferase
2. PG(14:0/16:0) => CL(14:0/16:0/14:0/16:0) + Glycerol; enzyme: cardiolipin synthase
3. PG(14:0/16:0) + PE(14:0/16:0) => CL(14:0/16:0/14:0/16:0) + Ethanolamine; enzyme: cardiolipin synthase c
4. PA(14:0/16:0) + Hydrogen Ion + Cytidine triphosphate => Pyrophosphate + CDP-DG(14:0/16:0); enzyme: Phosphatidate cytidylyltransferase
5. CDP-DG(14:0/16:0) + Glycerol 3-phosphate => PGP(14:0/16:0) + Hydrogen Ion + Cytidine monophosphate; enzyme: CDP-diacylglycerol--glycerol-3-phosphate 3-phosphatidyltransferase
6. Tetradecanoyl-CoA  + Glycerol 3-phosphate => Coenzyme A + LysoPA(14:0/0:0); enzyme: Glycerol-3-phosphate acyltransferase, glycerol-3-phosphate acyltransferase

## References
PMID 8041620, PMID 9278503, PMID 16738553, PMID 10074094, PMID 6251087, PMID 6997313, PMID 1557036, PMID 2995358, PMID 2002065, PMID 9205837, PMID 3042771, PMID 7610040, PMID 3003065, PMID 8195097, PMID 9097040, PMID 2846511, PMID 8940025